Beta-alanine metabolism in Intestinibacter nov ERR2221096
Subsystem of AGORA2 Intestinibacter nov ERR2221096, a genome-scale metabolic model of Intestinibacter nov ERR2221096, version 2.01. It holds 3 reactions and 1 gene.
Reactions are grouped by the subsystem they have in other AGORA2 strains.

reaction | equation | compartment | EC | gene rule | PMID
ABUTD: Aminobutyraldehyde Dehydrogenase | 4-Aminobutanal + H2O + NAD+ => 4-Aminobutanoate + 2 H+ + NADH | cytoplasm | 1.2.1.-, 1.2.1.19, 1.2.1.3 | ERR2221096.contigs.RAST.CDS.361 | -
ABUTR: 4-Aminobutyraldehyde:nad[c]+ oxidoreductase | 4-Aminobutanal + H2O + NADP+ <=> 4-Aminobutanoate + 2 H+ + NADPH | cytoplasm | 1.2.1.3 | ERR2221096.contigs.RAST.CDS.361 | -
BAMPPALDOX: Beta-Aminopropion Aldehyde:NAD+ Oxidoreductase | beta-Aminopropion aldehyde + H2O + NAD+ => beta-alanine + 2 H+ + NADH | cytoplasm | - | ERR2221096.contigs.RAST.CDS.361 | -